One subsystem of 907262.3 (emmamglass/Gardnerella_Pangenome), a genome-scale metabolic model of Gardnerella vaginalis 41V: 14 reactions and 14 genes.
The model file names no subsystems; reactions are grouped by the subsystem or pathway that their identifiers have in BiGG, VMH, KEGG or MetaCyc, so a group may be only a fragment of its pathway.
Identifiers like paa:Paes_1535 are KEGG genes, often of other species, which seem to stand in for this genome's matching genes.

reaction | equation | compartment | EC | gene rule | PMID
3-vinylbacteriochlorophyllide-a:ferredoxin oxidoreductase | Chlorophyllide + 2 H+ + Reducedferredoxin <-> 2-deacetyl-2-vinyl bacteriochlorophyllide a + Oxidizedferredoxin | cytosol | - | paa:Paes_1535 | -
3-hydroxyethylbacteriochlorophyllide-a:ferredoxin oxidoreductase | 2-devinyl-2-hydroxyethylchlorophyllide a + 2 H+ + Reducedferredoxin <-> 3-Hydroxyethylbacteriochlorophyllide a + Oxidizedferredoxin | cytosol | - | paa:Paes_1535 | -
S-Adenosyl-L-Methionine:Cobalt-Precorrin-5B (C1)-Methyltransferase | Cobalt-precorrin 5B + S-Adenosyl-L-methionine <-> Cobalt-precorrin 6 + S-Adenosyl-homocysteine + H+ | cytosol | 2.1.1.195 | fpra:CG447_11805 or pth:PTH_0951 | -
CobT | Dimethylbenzimidazole + Nicotinate ribonucleotide <-> Niacin + alpha-Ribazole 5'-phosphate + H+ | cytosol | 2.4.2.21 | bpsa:BBU_1201 | -
alpha-ribazole 5-phosphate phosphatase | H2O + alpha-Ribazole 5'-phosphate -> alpha-Ribazole + Phosphate | cytosol | 3.1.3.73 | cjk:jk0669 | -
Anaerobic Cobalt Chelatase | Co2+ + Sirohydrochlorin <-> Cobalt-precorrin 2 + 2 H+ | cytosol | 4.99.1.3 | kal:KALB_1452 | -
(S)-4-Amino-5-oxopentanoate 4,5-aminomutase | L-Glutamate1-semialdehyde <-> 5-Aminolevulinate | cytosol | 5.4.3.8 | ckp:ckrop_1905 | -
adenosylcobyric acid synthase (glutamine-hydrolysing) | Adenosyl cobyrinate diamide + 4 H2O + 4 ATP + 4 L-Glutamine <-> Adenosylcobyric acid + 4 ADP + 4 Phosphate + 4 L-Glutamate + 4 H+ | cytosol | 6.3.5.10 | dor:Desor_2793 | -
Glutamate--Trna Ligase | tRNA-Glu + ATP + L-Glutamate <-> L-Glutamyl-tRNA-Glu + PPi + AMP + H+ | cytosol | 6.1.1.17, 6.1.1.24 | bast:BAST_1520 or gvh:HMPREF9231_0209 | -
rxn11665 | Mg-Protoporphyrin IX 13-monomethyl ester + H2O + A <-> 13(1)-Hydroxy-Mg-protoporphyrin IX 13-monomethyl ester + AH2 | cytosol | - | cyj:Cyan7822_3999 | -
rxn11666 | 13(1)-Hydroxy-Mg-protoporphyrin IX 13-monomethyl ester + A <-> 13(1)-Oxo-Mg-protoporphyrin IX 13-monomethyl ester + AH2 | cytosol | - | cyj:Cyan7822_3999 | -
rxn11667 | 13(1)-Oxo-Mg-protoporphyrin IX 13-monomethyl ester + A <-> Divinylprotochlorophyllide + AH2 | cytosol | - | cyj:Cyan7822_3999 | -
Magnesium-protoporphyrin IX chelatase | Mg + Protoporphyrin + H2O + ATP <-> Mg-protoporphyrin IX + ADP + Phosphate + 3 H+ | cytosol | 6.6.1.1 | mka:MK0192 or ssan:NX02_18490 | -
Coproporphyrinogen-Iii:S-Adenosyl-L-Methionine Oxidoreductase(Decarboxylating) | CoproporphyrinogenIII + 2 S-Adenosyl-L-methionine <-> ProtoporphyrinogenIX + 2 5'-Deoxyadenosine + 2 CO2 + 2 L-Methionine | cytosol | 1.3.98.3, 1.3.99.22 | dfo:Dform_00671 | -

Genes: bast:BAST_1520, gvh:HMPREF9231_0209, paa:Paes_1535, fpra:CG447_11805, pth:PTH_0951, bpsa:BBU_1201, cjk:jk0669, kal:KALB_1452, ckp:ckrop_1905, dor:Desor_2793, cyj:Cyan7822_3999, mka:MK0192, ssan:NX02_18490, dfo:Dform_00671

Subsystem: Porphyrin and chlorophyll metabolism